Pathway: Teichoic acid biosynthesis - Phaeobacter sp. LSS9
KEGG pathway phq00552
Organism: Phaeobacter sp. LSS9 (Prokaryotes > Bacteria > Alphaproteobacteria > Phaeobacter)
Derived from the reference map by orthology, which does not show that the pathway is active here.
Class: Metabolism > Glycan biosynthesis and metabolism

Reactions:
* di-trans,poly-cis-Undecaprenyl diphosphate => di-trans,poly-cis-Undecaprenyl phosphate. di-trans,poly-cis-Undecaprenyl diphosphate + H2O <=> di-trans,poly-cis-Undecaprenyl phosphate + Orthophosphate (R05627, EC 3.6.1.27). Catalysed by undecaprenyl-diphosphatase: D1820_13005.
